One subsystem of AGORA 1.03 Haemophilus influenzae R2846, a genome-scale metabolic model of Haemophilus influenzae R2846: 4 reactions and 3 genes.

reaction | equation | compartment | EC | gene rule | PMID
Acetyl Coenzyme A Carboxylase | Acetyl-CoA + ATP + Bicarbonate => ADP + proton + Malonyl-CoA + hydrogenphosphate | cytosol | 6.4.1.2 | 262727.1.peg.876 | -
Malonyl Coenzyme A-Acp Transacylase | acyl carrier protein + Malonyl-CoA <=> Coenzyme A + Malonyl-[acyl-carrier protein] | cytosol | 2.3.1.-, 2.3.1.0, 2.3.1.39 | 262727.1.peg.876 | -
fatty-acyl-ACP hydrolase | Water + Octanoyl-ACP (n-C8:0ACP) => acyl carrier protein + proton + octanoate (n-C8:0) | cytosol | 3.1.2.21 | g.545.peg.1687 | -
Acetyl Coenzyme A Acp Transacylase | acyl carrier protein + Acetyl-CoA <=> Acetyl-ACP + Coenzyme A | cytosol | 2.3.1.-, 2.3.1.179, 2.3.1.180 | g.545.peg.1083 and unknown gene | -

Subsystem: Fatty acid oxidation